Cysteine and methionine metabolism in Thermoanaerobacter thermocopriae
Subsystem of KBase model GCF_000025645.1, a genome-scale metabolic model of Thermoanaerobacter thermocopriae. It holds 13 reactions and 11 genes.
The model file names no subsystems; reactions are grouped by the subsystem or pathway that their identifiers have in BiGG, VMH, KEGG or MetaCyc, so a group may be only a fragment of its pathway.

reaction | equation | compartment | EC | gene rule | PMID
rxn00423_c0: acetyl-CoA:L-serine O-acetyltransferase | Acetyl-CoA + L-Serine → CoA + O-Acetyl-L-serine | cytosol | 2.3.1.30 | THIT_RS10035 | -
rxn00649_c0: O3-acetyl-L-serine:hydrogen-sulfide 2-amino-2-carboxyethyltransferase | H2S + O-Acetyl-L-serine → Acetate + L-Cysteine | cytosol | 2.5.1.47, 2.5.1.65 | THIT_RS10460 and THIT_RS05010 | -
rxn05957_c0: O4-succinyl-L-homoserine:hydrogen sulfide S-(3-amino-3-carboxypropyl)transferase | H2S + O-Succinyl-L-homoserine → Succinate + Homocysteine | cytosol | 2.5.1.-, 2.5.1.48 | THIT_RS09160 | -
rxn00693_c0: 5-Methyltetrahydrofolate:L-homocysteine S-methyltransferase | Homocysteine + 5-Methyltetrahydrofolate ⇌ L-Methionine + Tetrahydrofolate | cytosol | 2.1.1.13 | THIT_RS08010 | -
rxn00126_c0: ATP:L-methionine S-adenosyltransferase | H2O + ATP + L-Methionine → Phosphate + PPi + S-Adenosyl-L-methionine + H+ | cytosol | 2.5.1.6 | THIT_RS02325 | -
rxn00127_c0: S-adenosyl-L-methionine carboxy-lyase [(5-deoxy-5-adenosyl)(3-aminopropyl)methylsulfonium-forming] | S-Adenosyl-L-methionine + H+ → CO2 + S-Adenosylmethioninamine | cytosol | 4.1.1.50 | THIT_RS05725 | -
rxn01406_c0: S-Adenosylmethioninamine:putrescine 3-aminopropyltransferase | Putrescine + S-Adenosylmethioninamine → H+ + 5-Methylthioadenosine + Spermidine | cytosol | 2.5.1.16 | THIT_RS05635 | -
rxn01022_c0: S-methyl-5'-thioadenosine:phosphate S-methyl-5-thio-alpha-D-ribosyl-transferase | Phosphate + 5-Methylthioadenosine ⇌ Adenine + methylthioribose-1-phosphate | cytosol | 2.4.2.28 | THIT_RS07130 | -
rxn03057_c0: 5-Methylthio-5-deoxy-D-ribose-1-phosphate ketol-isomerase | methylthioribose-1-phosphate ⇌ methylthioribulose-1-phosphate | cytosol | 5.3.1.23 | THIT_RS07135 | -
rxn01303_c0: Acetyl-CoA:L-homoserine O-acetyltransferase | Acetyl-CoA + L-Homoserine → CoA + O-Acetyl-L-homoserine | cytosol | 2.3.1.31 | THIT_RS09155 | -
rxn06078_c0: O-acetyl-L-homoserine acetate-lyase (L-homocysteine forming) | H2S2O3 + O-Acetyl-L-homoserine + trdrd → Acetate + H+ + Sulfite + Homocysteine + trdox | cytosol | - | THIT_RS09160 | -
rxn00952_c0: O-acetyl-L-homoserine:hydrogen sulfide S-(3-amino-3-carboxypropyl)transferase | H2S + O-Acetyl-L-homoserine → Acetate + Homocysteine | cytosol | 2.5.1.49, 4.2.99.10 | THIT_RS09160 | -
rxn00141_c0: S-Adenosyl-L-homocysteine hydrolase | H2O + S-Adenosyl-homocysteine → Homocysteine + Adenosine | cytosol | 3.3.1.1 | - | -

Genes: THIT_RS10035, THIT_RS10460, THIT_RS05010, THIT_RS07135, THIT_RS07130, THIT_RS09160, THIT_RS02325, THIT_RS09155, THIT_RS08010, THIT_RS05635, THIT_RS05725